AGORA2 Escherichia albertii TW11588: Valine, leucine, and isoleucine metabolism
Organism: Escherichia albertii TW11588
30 reactions and 30 genes.

1. acyl-CoA dehydrogenase (Isobutiryl-CoA) (ACOADH2), EC 1.3.8.1
   2 isobutyryl-CoA(4-) + O2 -> 2 2-Methylprop-2-enoyl-CoA + 2 H2O  (cytosol)
   Genes: ESO_RS0109555

2. dihydroxy-acid dehydratase (2,3-dihydroxy-3-methylbutanoate) (DHAD1), EC 4.2.1.9
   (R)-2,3-Dihydroxy-3-methylbutanoate -> 3-methyl-2-oxobutanoate + H2O  (cytosol)
   Genes: 754333.3.4488.peg

3. 3-methyl-2-oxobutanoate synthase (3MOBS), EC 2.3.3.13, 4.1.3.12
   3-Carboxy-3-hydroxy-4-methylpentanoate + CoA + H+ <-> 3-methyl-2-oxobutanoate + Acetyl-CoA + H2O  (cytosol)
   Genes: 754333.3.1354.peg

4. Valine Transaminase (VALTA), EC 2.6.1.42, 2.6.1.6
   2-Oxoglutarate + L-valine <-> 3-methyl-2-oxobutanoate + L-glutamate  (cytosol)
   Genes: 754333.3.4487_18.peg

5. Valine-pyruvate aminotransferase, reversible (VPAMTr), EC 2.6.1.66
   Pyruvate + L-valine <-> 3-methyl-2-oxobutanoate + L-alanine  (cytosol)
   Genes: 754333.3.843.peg

6. Isoleucine Transaminase (ILETA), EC 2.6.1.42
   2-Oxoglutarate + L-isoleucine <-> 3-methyl-2-oxopentanoate + L-glutamate  (cytosol)
   Genes: 754333.3.4487_18.peg

7. 2-oxoisovalerate dehydrogenase (acylating; 3-methyl-2-oxopentanoate) (OIVD3), EC 1.2.1.25
   3-methyl-2-oxopentanoate + CoA + NAD+ -> 2-methylbutanoyl-CoA(4-) + CO2 + NADH  (cytosol)

8. (S)-2-methylbutanoyl-CoA:oxygen 2,3-oxidoreductase (ACOAD20), EC 1.3.8.1
   2 2-methylbutanoyl-CoA(4-) + O2 -> 2 2-methylcrotonoyl-CoA(4-) + 2 H2O  (cytosol)
   Genes: ESO_RS0109555

9. Leucine Transaminase (LEUTA), EC 2.6.1.42, 2.6.1.6, 2.6.1.67
   2-Oxoglutarate + L-leucine <-> 4-methyl-2-oxopentanoate + L-glutamate  (cytosol)
   Genes: 754333.3.4487_18.peg

10. 2-oxoisovalerate dehydrogenase (acylating; 4-methyl-2-oxopentaoate) (OIVD1r), EC 1.2.1.25
   4-methyl-2-oxopentanoate + CoA + NAD+ <-> CO2 + Isovaleryl-CoA + NADH  (cytosol)

11. 3 hydroxyisobutyrate dehydrogenase (HIBD), EC 1.1.1.31
   3-hydroxy-2-methylpropanoate + NAD+ -> 2-methyl-3-oxopropanoate + H+ + NADH  (cytosol)
   Genes: ESO_RS0104830 or ESO_RS0112950

12. (2R,3S)-3-methylmalate:NAD+ oxidoreductase (IPMD2)
   D-erythro-3-Methylmalate + NAD+ -> 2-Oxobutanoate + CO2 + NADH  (cytosol)
   Genes: 754333.3.1355.peg

13. (S)-2-Aceto-2-hydroxybutanoate pyruvate-lyase (carboxylating) (ACHBPL), EC 2.2.1.6
   2-Oxobutanoate + Hydroxy ethyl Thiamin diphosphate <-> (S)-2-Aceto-2-hydroxybutanoate + Thiamine diphosphate  (cytosol)
   Genes: 754333.3.1349_7.peg or 754333.3.1350_6.peg or 754333.3.1351_6.peg or 754333.3.4484_6.peg or 754333.3.4485_7.peg or 754333.3.88_6.peg or 754333.3.89_7.peg

14. (S)-2-Aceto-2-hydroxybutanoate isomerase (2AHBUTI), EC 1.1.1.86, 5.4.99.3
   (S)-2-Aceto-2-hydroxybutanoate <-> (R)-3-Hydroxy-3-methyl-2-oxopentanoate  (cytosol)
   Genes: ESO_RS0104865

15. (R)-2,3-Dihydroxy-3-methylpentanoate:NADP+ oxidoreductase (23DHMPO), EC 1.1.1.86
   (R)-2,3-Dihydroxy-3-methylpentanoate + NADP+ <-> (R)-3-Hydroxy-3-methyl-2-oxopentanoate + H+ + NADPH  (cytosol)
   Genes: ESO_RS0104865

16. ketol-acid reductoisomerase (2-Acetolactate) (KARA2), EC 1.1.1.86
   (S)-2-Aceto-2-hydroxybutanoate + H+ + NADPH <-> (R)-2,3-Dihydroxy-3-methylpentanoate + NADP+  (cytosol)
   Genes: 754333.3.1039.peg

17. Dihydroxy-acid dehydratase (2,3-dihydroxy-3-methylpentanoate) (DHAD2), EC 4.2.1.9
   (R)-2,3-Dihydroxy-3-methylpentanoate -> 3-methyl-2-oxopentanoate + H2O  (cytosol)
   Genes: 754333.3.4488.peg

18. pyruvatethiamin diphosphate acetaldehydetransferase (ACLS_a), EC 2.2.1.6
   H+ + Pyruvate + Thiamine diphosphate -> CO2 + Hydroxy ethyl Thiamin diphosphate  (cytosol)
   Genes: ((ESO_RS0121145 or ESO_RS0100430) and (ESO_RS0121150 or ESO_RS0100435 or ESO_RS0106285)) or ESO_RS0106120

19. 2-Acetolactate pyruvate-lyase (carboxylating) (ACLS_b), EC 2.2.1.6
   (S)-2-Acetolactate + Thiamine diphosphate <-> Hydroxy ethyl Thiamin diphosphate + Pyruvate  (cytosol)
   Genes: 754333.3.1349_7.peg or 754333.3.1350_6.peg or 754333.3.1351_6.peg or 754333.3.4484_6.peg or 754333.3.4485_7.peg or 754333.3.88_6.peg or 754333.3.89_7.peg

20. Lipoamide synthase (LPAMS), EC 1.2.4.1
   S-Acetyldihydrolipoamide + Thiamine diphosphate -> Hydroxy ethyl Thiamin diphosphate + lipoamide  (cytosol)
   Genes: ESO_RS0106120

21. 3-isopropylmalate dehydrogenase (EC 1.1.1.85) (IPMDr)
   3-Carboxy-2-hydroxy-4-methylpentanoate + NAD+ <-> 3-Carboxy-4-methyl-2-oxopentanoate + H+ + NADH  (cytosol)
   Genes: 754333.3.1355.peg

22. 2-Oxo-4-methyl-3-carboxypentanoate decarboxylation (OMCDC), EC 1.1.1.85
   3-Carboxy-4-methyl-2-oxopentanoate + H+ -> 4-methyl-2-oxopentanoate + CO2  (cytosol)

23. 3-isopropylmalate dehydratase (IPPMIa), EC 4.2.1.33
   3-Carboxy-2-hydroxy-4-methylpentanoate <-> 2-Isopropylmaleate + H2O  (cytosol)
   Genes: 754333.3.1356_15.peg or 754333.3.1357_16.peg

24. 2-isopropylmalate hydratase (IPPMIb), EC 4.2.1.33
   2-Isopropylmaleate + H2O <-> 3-Carboxy-3-hydroxy-4-methylpentanoate  (cytosol)
   Genes: 754333.3.1356_15.peg or 754333.3.1357_16.peg

25. ketol-acid reductoisomerase (2,3-dihydroxy-3-methylbutanoate) (KARA1), EC 1.1.1.86
   (R)-2,3-Dihydroxy-3-methylbutanoate + NADP+ <-> (S)-2-Acetolactate + H+ + NADPH  (cytosol)
   Genes: 754333.3.1039.peg

26. (S)-2-Acetolactate isomerase (ALACI), EC 5.4.99.3, 1.1.1.86
   (S)-2-Acetolactate <-> 2-Oxo-3-hydroxyisovalerate  (cytosol)
   Genes: 754333.3.1039.peg

27. ketol-acid reductoisomerase (2,3-dihydroxy-3-methylbutanoate) (KARA3), EC 1.1.1.86
   (R)-2,3-Dihydroxy-3-methylbutanoate + NADP+ <-> 2-Oxo-3-hydroxyisovalerate + H+ + NADPH  (cytosol)
   Genes: 754333.3.1039.peg

28. 2-Methylacetyl-CoA thiolase (MACCOAT), EC 2.3.1.16
   2-methylacetoacetyl-CoA(4-) + CoA -> Acetyl-CoA + Propanoyl-CoA  (cytosol)
   Genes: ESO_RS0104825 or ESO_RS0112955 or ESO_RS0116375

29. Methylmalonyl Coenzyme A Decarboxylase (MMCD), EC 4.1.1.9
   H+ + (S)-methylmalonyl-CoA(5-) -> CO2 + Propanoyl-CoA  (cytosol)
   Genes: ESO_RS0118035

30. methylmalonate-semialdehyde dehydrogenase (propanol) (MMSAD2), EC 1.2.1.27
   CoA + NAD+ + Propanal -> H+ + NADH + Propanoyl-CoA  (cytosol)
   Genes: ESO_RS0113750

Genes: ESO_RS0104865, 754333.3.1354.peg, 754333.3.1349_7.peg, 754333.3.1350_6.peg, 754333.3.1351_6.peg, 754333.3.4484_6.peg, 754333.3.4485_7.peg, 754333.3.88_6.peg, 754333.3.89_7.peg, ESO_RS0121145, ESO_RS0100430, ESO_RS0121150, ESO_RS0100435, ESO_RS0106285, ESO_RS0106120, ESO_RS0109555, 754333.3.1039.peg, 754333.3.4488.peg, ESO_RS0104830, ESO_RS0112950, 754333.3.4487_18.peg, 754333.3.1355.peg, 754333.3.1356_15.peg, 754333.3.1357_16.peg, ESO_RS0104825, ESO_RS0112955, ESO_RS0116375, ESO_RS0118035, ESO_RS0113750, 754333.3.843.peg